alpha-Linolenic acid metabolism - Chryseobacterium sp. JV274
KEGG pathway chrj00592
Organism: Chryseobacterium sp. JV274 (Prokaryotes > Bacteria > Bacteroidota > Chryseobacterium)
Genes are placed on KEGG's reference pathway by orthology. The organism may not use every step.
Class: Metabolism > Lipid metabolism

[Reactions]
- 3-Oxo-OPC8-CoA => OPC6-CoA. OPC6-CoA + Acetyl-CoA <=> CoA + 3-Oxo-OPC8-CoA (R07891, EC 2.3.1.16). Catalysed by acetyl-CoA acyltransferase: fadA (CHRYMOREF3P_0265).
- 3-Oxo-OPC6-CoA => OPC4-CoA. OPC4-CoA + Acetyl-CoA <=> CoA + 3-Oxo-OPC6-CoA (R07895, EC 2.3.1.16). Catalysed by acetyl-CoA acyltransferase: fadA.
- 3-Oxo-OPC4-CoA => (+)-7-Isojasmonic acid CoA. (+)-7-Isojasmonic acid CoA + Acetyl-CoA <=> CoA + 3-Oxo-OPC4-CoA (R07899, EC 2.3.1.16). Catalysed by acetyl-CoA acyltransferase: fadA.
